Roseibacterium-elongatum (paromita98/RECONSTRUCTION-OF-GENOME-SCALE-METABOLIC-MODEL): valproate beta-oxidation
Organism: Roseicyclus elongatus
66 reactions and 8 genes.

reaction | equation | compartment | EC | gene rule | PMID
rxn00598_c0: Succinyl-CoA:acetyl-CoA C-acyltransferase | CoA + 3-Oxoadipyl-CoA -> Acetyl-CoA + Succinyl-CoA | cytosol | 2.3.1.174 | NZ_CP004372_1_2277660_2278862 | -
rxn00676_c0: acetyl-CoA:propanoyl-CoA 2-C-acetyltransferase | Acetyl-CoA + Propionyl-CoA <-> CoA + 2-Methylacetoacetyl-CoA | cytosol | 2.3.1.9, 2.3.1.16 | NZ_CP004372_1_2277660_2278862 | -
rxn00874_c0: butanoyl-CoA:acetyl-CoA C-butanoyltransferase | Acetyl-CoA + Butyryl-CoA <-> CoA + 3-Oxohexanoyl-CoA | cytosol | 2.3.1.9, 2.3.1.16 | NZ_CP004372_1_2277660_2278862 | -
rxn03249_c0: (S)-Hydroxyhexanoyl-CoA:NAD+ oxidoreductase | NAD + (S)-Hydroxyhexanoyl-CoA <-> H+ + NADH + 3-Oxohexanoyl-CoA | cytosol | 1.1.1.35 | NZ_CP004372_1_2295859_2297715 or NZ_CP004372_1_3503063_3505222 | -
rxn02680_c0: Octanoyl-CoA:acetyl-CoA C-acyltransferase | Acetyl-CoA + Octanoyl-CoA <-> CoA + 3-Oxodecanoyl-CoA | cytosol | 2.3.1.9, 2.3.1.16 | NZ_CP004372_1_2277660_2278862 | -
rxn03244_c0: (S)-Hydroxydecanoyl-CoA:NAD+ oxidoreductase | NAD + (S)-Hydroxydecanoyl-CoA <-> H+ + NADH + 3-Oxodecanoyl-CoA | cytosol | 1.1.1.35 | NZ_CP004372_1_2295859_2297715 or NZ_CP004372_1_3503063_3505222 | -
rxn02804_c0: myristoyl-CoA:acetylCoA C-myristoyltransferase | Acetyl-CoA + Myristoyl-CoA <-> CoA + 3-Oxopalmitoyl-CoA | cytosol | 2.3.1.9, 2.3.1.16 | NZ_CP004372_1_2277660_2278862 | -
rxn03239_c0: (S)-3-Hydroxyhexadecanoyl-CoA:NAD+ oxidoreductase | NAD + (S)-3-Hydroxyhexadecanoyl-CoA <-> H+ + NADH + 3-Oxopalmitoyl-CoA | cytosol | 1.1.1.35 | NZ_CP004372_1_2295859_2297715 or NZ_CP004372_1_3503063_3505222 | -
rxn03243_c0: Decanoyl-CoA:acetyl-CoA C-acyltransferase | Acetyl-CoA + Decanoyl-CoA <-> CoA + 3-Oxododecanoyl-CoA | cytosol | 2.3.1.9, 2.3.1.16 | NZ_CP004372_1_2277660_2278862 | -
rxn03242_c0: (S)-3-Hydroxydodecanoyl-CoA:NAD+ oxidoreductase | NAD + (S)-3-Hydroxydodecanoyl-CoA <-> H+ + NADH + 3-Oxododecanoyl-CoA | cytosol | 1.1.1.35 | NZ_CP004372_1_2295859_2297715 or NZ_CP004372_1_3503063_3505222 | -
rxn03248_c0: Hexanoyl-CoA:acetyl-CoA C-acyltransferase | Acetyl-CoA + Hexanoyl-CoA <-> CoA + 3-Oxooctanoyl-CoA | cytosol | 2.3.1.9, 2.3.1.16 | NZ_CP004372_1_2277660_2278862 | -
rxn03246_c0: (S)-Hydroxyoctanoyl-CoA:NAD+ oxidoreductase | NAD + (S)-Hydroxyoctanoyl-CoA <-> H+ + NADH + 3-Oxooctanoyl-CoA | cytosol | 1.1.1.35 | NZ_CP004372_1_2295859_2297715 or NZ_CP004372_1_3503063_3505222 | -
rxn03796_c0: rxn03796 | CoA + Benzoyl acetyl-CoA <-> H+ + Acetyl-CoA + Benzoyl-CoA | cytosol | 2.3.1.9, 2.3.1.16 | NZ_CP004372_1_2277660_2278862 | -
rxn05831_c0: Acyl-CoA:acetyl-CoA C-acyltransferase | Acetyl-CoA + Acyl-CoA <-> CoA + 3-Oxoacyl-CoA | cytosol | 2.3.1.9, 2.3.1.16 | NZ_CP004372_1_2277660_2278862 | -
rxn06037_c0: (3S)-3-Hydroxyacyl-CoA:NAD+ oxidoreductase | NAD + (S)-3-Hydroxyacyl-CoA <-> H+ + NADH + 3-Oxoacyl-CoA | cytosol | 1.1.1.35 | NZ_CP004372_1_2295859_2297715 or NZ_CP004372_1_3503063_3505222 | -
rxn06510_c0: Lauroyl-CoA:acetyl-CoA C-acyltransferase | Acetyl-CoA + Lauroyl-CoA <-> CoA + 3-Oxotetradecanoyl-CoA | cytosol | 2.3.1.9, 2.3.1.16 | NZ_CP004372_1_2277660_2278862 | -
rxn06777_c0: (S)-3-Hydroxytetradecanoyl-CoA:NAD+ oxidoreductase | H+ + NADH + 3-Oxotetradecanoyl-CoA -> NAD + (S)-3-Hydroxytetradecanoyl-CoA | cytosol | 1.1.1.35 | NZ_CP004372_1_2295859_2297715 or NZ_CP004372_1_3503063_3505222 | -
rxn03241_c0: (S)-3-Hydroxytetradecanoyl-CoA hydro-lyase | (S)-3-Hydroxytetradecanoyl-CoA <-> H2O + (2E)-Tetradecenoyl-CoA | cytosol | 4.2.1.17 | NZ_CP004372_1_2295820_2297709 or NZ_CP004372_1_3503042_3505219 | -
rxn07681_c0: rxn07681 | Acetyl-CoA + OPC6-CoA <-> CoA + 3-Oxo-OPC8-CoA | cytosol | 2.3.1.9, 2.3.1.16 | NZ_CP004372_1_2277660_2278862 | -
rxn07680_c0: rxn07680 | NAD + 3-Hydroxy-OPC8-CoA <-> H+ + NADH + 3-Oxo-OPC8-CoA | cytosol | 1.1.1.35 | NZ_CP004372_1_2295859_2297715 or NZ_CP004372_1_3503063_3505222 | -
rxn07685_c0: rxn07685 | Acetyl-CoA + OPC4-CoA <-> CoA + 3-Oxo-OPC6-CoA | cytosol | 2.3.1.9, 2.3.1.16 | NZ_CP004372_1_2277660_2278862 | -
rxn07684_c0: rxn07684 | NAD + 3-Hydroxy-OPC6-CoA <-> H+ + NADH + 3-Oxo-OPC6-CoA | cytosol | 1.1.1.35 | NZ_CP004372_1_2295859_2297715 or NZ_CP004372_1_3503063_3505222 | -
rxn07689_c0: rxn07689 | Acetyl-CoA + (+)-7-Isojasmonic acid CoA <-> CoA + 3-Oxo-OPC4-CoA | cytosol | 2.3.1.9, 2.3.1.16 | NZ_CP004372_1_2277660_2278862 | -
rxn07688_c0: rxn07688 | NAD + 3-Hydroxy-OPC4-CoA <-> H+ + NADH + 3-Oxo-OPC4-CoA | cytosol | 1.1.1.35 | NZ_CP004372_1_2295859_2297715 or NZ_CP004372_1_3503063_3505222 | -
rxn07727_c0: rxn07727 | Acetyl-CoA + (4Z,7Z,10Z,13Z,16Z,19Z)-Docosahexaenoyl-CoA <-> CoA + (6Z,9Z,12Z,15Z,18Z,21Z)-3-Oxotetracosahexa-6,9,12,15,18,21-enoyl-CoA | cytosol | 2.3.1.9, 2.3.1.16 | NZ_CP004372_1_2277660_2278862 | -
rxn07743_c0: rxn07743 | Acetyl-CoA + (4Z,7Z,10Z,13Z,16Z)-Docosapentaenoyl-CoA <-> CoA + (6Z,9Z,12Z,15Z,18Z)-3-Oxotetracosapenta-6,9,12,15,18-enoyl-CoA | cytosol | 2.3.1.9, 2.3.1.16 | NZ_CP004372_1_2277660_2278862 | -
rxn07880_c0: 7-methyl-3-oxo-6-octenoyl-CoA:acetyl-CoA C-acyltransferase | CoA + 7-Methyl-3-oxo-6-octenoyl-CoA <-> Acetyl-CoA + 5-Methylhex-4-enoyl-CoA | cytosol | 2.3.1.9, 2.3.1.16 | NZ_CP004372_1_2277660_2278862 | -
rxn07884_c0: 3-methylcrotonyl-CoA:acetyl-CoA C-acyltransferase | CoA + 5-Methyl-3-oxo-4-hexenoyl-CoA <-> H+ + Acetyl-CoA + Dimethylacryloyl-CoA | cytosol | 2.3.1.9, 2.3.1.16 | NZ_CP004372_1_2277660_2278862 | -
rxn02888_c0: 3-Hydroxyisopentyl-CoA hydro-lyase | 3-Hydroxyisovaleryl-CoA <-> H2O + H+ + Dimethylacryloyl-CoA | cytosol | 4.2.1.17 | NZ_CP004372_1_2295820_2297709 or NZ_CP004372_1_3503042_3505219 | -
rxn00872_c0: Butanoyl-CoA:oxygen 2-oxidoreductase | Crotonyl-CoA + FADH2 -> H+ + FAD + Butyryl-CoA | cytosol | 1.3.8.1 | NZ_CP004372_1_3497864_3499636 or NZ_CP004372_1_656269_654821 | -
rxn00873_c0: Butanoate:CoA ligase (AMP-forming) | ATP + CoA + Butyrate -> PPi + H+ + AMP + Butyryl-CoA | cytosol | 6.2.1.3 | NZ_CP004372_1_176448_174988 | -
rxn01451_c0: (S)-3-Hydroxybutanoyl-CoA:NAD+ oxidoreductase | NAD + (S)-3-Hydroxybutyryl-CoA <-> H+ + NADH + Acetoacetyl-CoA | cytosol | 1.1.1.35 | NZ_CP004372_1_2295859_2297715 or NZ_CP004372_1_3503063_3505222 | -
rxn01923_c0: 2-Methylpropanoyl-CoA:oxygen 2,3-oxidoreductase | O2 + 2 Isobutyryl-CoA -> 2 H2O + 2 Methacrylyl-CoA | cytosol | 1.3.8.1 | NZ_CP004372_1_3497864_3499636 or NZ_CP004372_1_656269_654821 | -
rxn02949_c0: (S)-3-Hydroxyisobutyryl-CoA hydro-lyase | H2O + Methacrylyl-CoA <-> (S)-3-Hydroxyisobutyryl-CoA | cytosol | 4.2.1.17 | NZ_CP004372_1_2295820_2297709 or NZ_CP004372_1_3503042_3505219 | -
rxn11152_c0: Enoyl-CoA hydratase | H2O + H+ + Methacrylyl-CoA <-> 3-Hydroxyisobutyryl-CoA | cytosol | 4.2.1.17 | NZ_CP004372_1_2295820_2297709 or NZ_CP004372_1_3503042_3505219 | -
rxn02181_c0: 3-Hydroxypropionyl-CoA hydro-lyase | 3-Hydroxypropanoyl-CoA <-> H2O + Acrylyl-CoA | cytosol | 4.2.1.17 | NZ_CP004372_1_2295820_2297709 or NZ_CP004372_1_3503042_3505219 | -
rxn02911_c0: (S)-3-Hydroxydodecanoyl-CoA hydro-lyase | (S)-3-Hydroxydodecanoyl-CoA <-> H2O + (2E)-Dodecenoyl-CoA | cytosol | 4.2.1.17 | NZ_CP004372_1_2295820_2297709 or NZ_CP004372_1_3503042_3505219 | -
rxn02934_c0: (2S,3S)-3-Hydroxy-2-methylbutanoyl-CoA hydro-liase | 2-methyl-3-hydroxy-butyryl-CoA <-> H2O + Tiglyl-CoA | cytosol | 4.2.1.17 | NZ_CP004372_1_2295820_2297709 or NZ_CP004372_1_3503042_3505219 | -
rxn02267_c0: 2-methyl-branched-chain-acyl-CoA:NAD+ 2-oxidoreductase | H+ + NADH + Tiglyl-CoA -> NAD + 2-Methylbutyryl-CoA | cytosol | 1.3.8.5, 1.3.1.52 | - | -
rxn02268_c0: (S)-2-methylbutanoyl-CoA:oxygen 2,3-oxidoreductase | O2 + 2 2-Methylbutyryl-CoA -> 2 H2O + 2 Tiglyl-CoA | cytosol | 1.3.8.1 | NZ_CP004372_1_3497864_3499636 or NZ_CP004372_1_656269_654821 | -
rxn13450_c0: Enoyl-CoA-hydratase-1 | H2O + H+ + Tiglyl-CoA <-> 3-Hydroxy-2-methyl-butyryl-CoA | cytosol | 4.2.1.17 | NZ_CP004372_1_2295820_2297709 or NZ_CP004372_1_3503042_3505219 | -
rxn03240_c0: (S)-3-Hydroxyhexadecanoyl-CoA hydro-lyase | (S)-3-Hydroxyhexadecanoyl-CoA <-> H2O + (2E)-Hexadecenoyl-CoA | cytosol | 4.2.1.17 | NZ_CP004372_1_2295820_2297709 or NZ_CP004372_1_3503042_3505219 | -
rxn03245_c0: (S)-Hydroxydecanoyl-CoA hydro-lyase | (S)-Hydroxydecanoyl-CoA <-> H2O + (2E)-Decenoyl-CoA | cytosol | 4.2.1.17 | NZ_CP004372_1_2295820_2297709 or NZ_CP004372_1_3503042_3505219 | -
rxn03247_c0: (S)-Hydroxyoctanoyl-CoA hydro-lyase | (S)-Hydroxyoctanoyl-CoA <-> H2O + (2E)-Octenoyl-CoA | cytosol | 4.2.1.17 | NZ_CP004372_1_2295820_2297709 or NZ_CP004372_1_3503042_3505219 | -
rxn03250_c0: (S)-Hydroxyhexanoyl-CoA hydro-lyase | (S)-Hydroxyhexanoyl-CoA <-> H2O + (2E)-Hexenoyl-CoA | cytosol | 4.2.1.17 | NZ_CP004372_1_2295820_2297709 or NZ_CP004372_1_3503042_3505219 | -
rxn03251_c0: Hexanoyl-CoA:(acceptor) 2,3-oxidoreductase | H+ + FAD + Hexanoyl-CoA <-> FADH2 + (2E)-Hexenoyl-CoA | cytosol | 1.3.8.8 | NZ_CP004372_1_3497864_3499636 or NZ_CP004372_1_656269_654821 | -
rxn03287_c0: 3alpha,7alpha,24-trihydroxy-5beta-cholestanoyl-CoA:NAD+ oxidoreductase | NAD + 3alpha,7alpha,24-Trihydroxy-5beta-cholestanoyl-CoA <-> H+ + NADH + 3alpha,7alpha-Dihydroxy-5beta-24-oxocholestanoyl-CoA | cytosol | 1.1.1.35 | NZ_CP004372_1_2295859_2297715 or NZ_CP004372_1_3503063_3505222 | -
rxn03288_c0: acetyl-CoA C-acyltransferase, putative / 3-ketoacyl-CoA thiolase, putative | CoA + 3alpha,7alpha-Dihydroxy-5beta-24-oxocholestanoyl-CoA -> Propionyl-CoA + Chenodeoxyglycocholoyl-CoA | cytosol | 2.3.1.9, 2.3.1.16 | NZ_CP004372_1_2277660_2278862 | -
rxn03289_c0: 3alpha,7alpha,12alpha,24-tetrahydroxy-5beta-cholestanoyl-CoA:NAD+ oxidoreductase | NAD + 3alpha,7alpha,12alpha,24-Tetrahydroxy-5beta-cholestanoyl-CoA <-> H+ + NADH + 3alpha,7alpha,12alpha-Trihydroxy-5beta-24-oxocholestanoyl-CoA | cytosol | 1.1.1.35 | NZ_CP004372_1_2295859_2297715 or NZ_CP004372_1_3503063_3505222 | -
rxn15495_c0: 3alpha,7alpha,12alpha,24-tetrahydroxy-5beta-cholestanoyl-CoA:NAD+ oxidoreductase | NAD + (24R,25R)-3alpha,7alpha,12alpha,24-Tetrahydroxy-5beta-cholestan-26- oyl-CoA <-> H+ + NADH + 3alpha,7alpha,12alpha-Trihydroxy-5beta-24-oxocholestanoyl-CoA | cytosol | 1.1.1.35 | NZ_CP004372_1_2295859_2297715 or NZ_CP004372_1_3503063_3505222 | -
rxn03860_c0: (3S)-3-Hydroxyacyl-CoA:NAD+ oxidoreductase | NAD + (Hydroxymethylphenyl)succinyl-CoA <-> H+ + NADH + Benzoylsuccinyl-CoA | cytosol | 1.1.1.35 | NZ_CP004372_1_2295859_2297715 or NZ_CP004372_1_3503063_3505222 | -
rxn04274_c0: cis-2-Methyl-5-isopropylhexa-2,5-dienoyl-CoA hydro-lyase | H2O + cis-2-Methyl-5-isopropylhexa-2,5-dienoyl-CoA <-> 3-Hydroxy-2,6-dimethyl-5-methylene-heptanoyl-CoA | cytosol | 4.2.1.17 | NZ_CP004372_1_2295820_2297709 or NZ_CP004372_1_3503042_3505219 | -
rxn04275_c0: trans-2-Methyl-5-isopropylhexa-2,5-dienoyl-CoA hydro-lyase | H2O + trans-2-Methyl-5-isopropylhexa-2,5-dienoyl-CoA <-> 3-Hydroxy-2,6-dimethyl-5-methylene-heptanoyl-CoA | cytosol | 4.2.1.17 | NZ_CP004372_1_2295820_2297709 or NZ_CP004372_1_3503042_3505219 | -
rxn04750_c0: (S)-3-hydroxyacyl-CoA:NAD+ oxidoreductase | H+ + NADH + 3-Oxoadipyl-CoA -> NAD + (3S)-3-Hydroxyadipyl-CoA | cytosol | 1.1.1.35 | NZ_CP004372_1_2295859_2297715 or NZ_CP004372_1_3503063_3505222 | -
rxn04751_c0: (3S)-3-hydroxyacyl-CoA hydro-lyase | H2O + 5-Carboxy-2-pentenoyl-CoA <-> H+ + (3S)-3-Hydroxyadipyl-CoA | cytosol | 4.2.1.17 | NZ_CP004372_1_2295820_2297709 or NZ_CP004372_1_3503042_3505219 | -
rxn06216_c0: (3S)-3-Hydroxyacyl-CoA hydro-lyase | (S)-3-Hydroxyacyl-CoA <-> H2O + trans-2-Enoyl-CoA | cytosol | 4.2.1.17 | NZ_CP004372_1_2295820_2297709 or NZ_CP004372_1_3503042_3505219 | -
rxn06347_c0: (3R)-3-Hydroxyacyl-CoA hydro-lyase | (R)-3-Hydroxyacyl-CoA <-> H2O + cis-2,3-Dehydroacyl-CoA | cytosol | 4.2.1.17 | NZ_CP004372_1_2295820_2297709 or NZ_CP004372_1_3503042_3505219 | -
rxn07679_c0: rxn07679 | 3-Hydroxy-OPC8-CoA <-> H2O + trans-2-Enoyl-OPC8-CoA | cytosol | 4.2.1.17 | NZ_CP004372_1_2295820_2297709 or NZ_CP004372_1_3503042_3505219 | -
rxn07683_c0: rxn07683 | 3-Hydroxy-OPC6-CoA <-> H2O + trans-2-Enoyl-OPC6-CoA | cytosol | 4.2.1.17 | NZ_CP004372_1_2295820_2297709 or NZ_CP004372_1_3503042_3505219 | -
rxn07687_c0: rxn07687 | 3-Hydroxy-OPC4-CoA <-> H2O + trans-2-Enoyl-OPC4-CoA | cytosol | 4.2.1.17 | NZ_CP004372_1_2295820_2297709 or NZ_CP004372_1_3503042_3505219 | -
rxn07882_c0: 3-hydroxy-5-methylhex-4-enoyl-CoA hydro-lyase | H2O + (2E)-5-Methylhexa-2,4-dienoyl-CoA <-> 3-Hydroxy-5-methylhex-4-enoyl-CoA | cytosol | 4.2.1.17 | NZ_CP004372_1_2295820_2297709 or NZ_CP004372_1_3503042_3505219 | -
rxn07883_c0: 3-hydroxy-5-methylhex-4-enoyl-CoA:NAD+ oxidoreductase | NAD + 3-Hydroxy-5-methylhex-4-enoyl-CoA <-> H+ + NADH + 5-Methyl-3-oxo-4-hexenoyl-CoA | cytosol | 1.1.1.35 | NZ_CP004372_1_2295859_2297715 or NZ_CP004372_1_3503063_3505222 | -
rxn08413_c0: 3-hydroxyacyl-CoA dehydratase (3-hydroxyoctadecanoyl-CoA) | (S)-3-Hydroxyoctadecanoyl-CoA <-> H2O + (2E)-Octadecenoyl-CoA | cytosol | 4.2.1.17 | NZ_CP004372_1_2295820_2297709 or NZ_CP004372_1_3503042_3505219 | -
rxn08700_c0: 3-hydroxyacyl-CoA dehydrogenase (3-oxooctadecanoyl-CoA) | NAD + (S)-3-Hydroxyoctadecanoyl-CoA -> H+ + NADH + 3-Oxostearoyl-CoA | cytosol | 1.1.1.35 | NZ_CP004372_1_2295859_2297715 or NZ_CP004372_1_3503063_3505222 | -
rxn08767_c0: 3-ketoacyl-CoA thiolase | CoA + 3-Oxostearoyl-CoA -> H+ + Acetyl-CoA + Palmitoyl-CoA | cytosol | 2.3.1.9, 2.3.1.16 | NZ_CP004372_1_2277660_2278862 | -
rxn15510_c0: 3-Hydroxy-2-methylpropanoate:NAD+ oxidoreductase | NAD + (2R)-3-hydroxy-2-methylpropanoate <-> H+ + NADH + (2S)-2-methyl-3-oxopropanoate | cytosol | 1.1.1.35 | NZ_CP004372_1_2295859_2297715 or NZ_CP004372_1_3503063_3505222 | -

Genes: NZ_CP004372_1_2277660_2278862, NZ_CP004372_1_3497864_3499636, NZ_CP004372_1_656269_654821, NZ_CP004372_1_176448_174988, NZ_CP004372_1_2295859_2297715, NZ_CP004372_1_3503063_3505222, NZ_CP004372_1_2295820_2297709, NZ_CP004372_1_3503042_3505219